Pool reactions in Homo sapiens
Subsystem of model (SysBioChalmers/EnzymeConstrained_humanModels), a genome-scale metabolic model of Homo sapiens. It holds 20 reactions and 19 genes.

1. HMR_0010, EC 3.1.1.23
   1-acylglycerol-VLDL pool + H2O → fatty acid-LD-TG1 pool + glycerol  (cytosol)
   Genes: MGLL or ABHD12 or ABHD6

2. HMR_0031
   0.19 1,2-diacylglycerol-LD-TAG pool + 0.0014 1-acyl-PE pool + 0.0024 1-radyl-2-acyl-sn-glycero-3-phosphocholine + 0.0006 2-lysolecithin pool + 0.005 cholesterol + 0.34 cholesterol-ester pool + 0.005 fatty acid-LD-TG1 pool + 0.0008 O-1-alk-1-enyl-2-acyl-sn-glycero-3-phosphoethanolamine + 0.0092 PC-LD pool + 0.0034 PE-LD pool + 0.0016 PI pool + 0.0002 PS-LD pool + 0.0004 SM pool + 0.44 TAG-LD pool → lipid droplet  (cytosol)
   Genes: PLIN3 or FITM1 or PLIN2 or PLIN1 or PLIN4 or BSCL2 or CIDEA or FITM2

3. HMR_0032
   lipid droplet → 0.19 1,2-diacylglycerol-LD-TAG pool + 0.0014 1-acyl-PE pool + 0.0024 1-radyl-2-acyl-sn-glycero-3-phosphocholine + 0.0006 2-lysolecithin pool + 0.005 cholesterol + 0.34 cholesterol-ester pool + 0.005 fatty acid-LD-TG1 pool + 0.0008 O-1-alk-1-enyl-2-acyl-sn-glycero-3-phosphoethanolamine + 0.0092 PC-LD pool + 0.0034 PE-LD pool + 0.0016 PI pool + 0.0002 PS-LD pool + 0.0004 SM pool + 0.44 TAG-LD pool  (cytosol)
   Genes: PRKACA or PRKACB or PRKACG or FABP4 or PPP1CA or PPP1CC or PPP1CB

4. HMR_0013, EC 3.1.1.34
   HDL → 20 cholesterol + 160 cholesterol-ester pool + HDL remnant  (extracellular)
   Genes: LPL

5. HMR_0014, EC 3.1.1.34
   LDL → 680 cholesterol + 1515 cholesterol-ester pool + LDL remnant  (extracellular)
   Genes: LPL

6. HMR_0545
   0.0001 (10Z)-heptadecenoyl-CoA + 0.0001 (11Z)-docosenoyl-CoA + 0.0001 (11Z)-eicosenoyl-CoA + 0.0001 (11Z,14Z)-eicosadienoyl-CoA + 0.0001 (11Z,14Z,17Z)-eicosatrienoyl-CoA + 0.0001 (13Z)-docosenoyl-CoA + 0.0001 (13Z)-eicosenoyl-CoA + 0.0001 (13Z)-octadecenoyl-CoA + 0.0001 (13Z,16Z)-docosadienoyl-CoA + 0.0001 (15Z)-tetracosenoyl-CoA + 0.0008 (4Z,7Z,10Z,13Z,16Z)-docosapentaenoyl-CoA + 0.0268 (4Z,7Z,10Z,13Z,16Z,19Z)-docosahexaenoyl-CoA + 0.0001 (5Z,8Z,11Z)-eicosatrienoyl-CoA + 0.0068 (5Z,8Z,11Z,14Z,17Z)-eicosapentaenoyl-CoA + 0.0001 (6Z,9Z)-octadecadienoyl-CoA + 0.0024 (6Z,9Z,12Z,15Z)-octadecatetraenoyl-CoA + 0.0001 (6Z,9Z,12Z,15Z,18Z)-tetracosapentaenoyl-CoA + 0.0001 (6Z,9Z,12Z,15Z,18Z,21Z)-tetracosahexaenoyl-CoA + 0.0001 (7Z)-octadecenoyl-CoA + 0.0001 (7Z)-tetradecenoyl-CoA + 0.0008 (7Z,10Z,13Z,16Z)-docosatetraenoyl-CoA + 0.0053 (7Z,10Z,13Z,16Z,19Z)-docosapentaenoyl-CoA + 0.0001 (8Z,11Z)-eicosadienoyl-CoA + 0.0001 (8Z,11Z,14Z,17Z)-eicosatetraenoyl-CoA + 0.0001 (9E)-octadecenoyl-CoA + 0.0001 (9E)-tetradecenoyl-CoA + 0.0001 (9Z,12Z,15Z,18Z)-tetracosatetraenoyl-CoA + 0.0001 (9Z,12Z,15Z,18Z,21Z)-tetracosapentaenoyl-CoA + 0.0001 10,13,16,19-docosatetraenoyl-CoA + 0.0001 10,13,16-docosatrienoyl-CoA + 0.0001 12,15,18,21-tetracosatetraenoyl-CoA + 0.0001 13,16,19-docosatrienoyl-CoA + 0.0001 5-tetradecenoyl-CoA + 0.0288 7-hexadecenoyl-CoA + 0.0001 9-eicosenoyl-CoA + 0.0001 9-heptadecenoyl-CoA + 0.0544 arachidonyl-CoA + 0.0241 cis-vaccenoyl-CoA + 0.0091 dihomo-gamma-linolenoyl-CoA + 0.0001 docosanoyl-CoA + 0.0001 eicosanoyl-CoA + 0.0048 gamma-linolenoyl-CoA + 0.0001 heneicosanoyl-CoA + 0.0001 heptadecanoyl-CoA + 0.0001 hexacosanoyl-CoA + 0.0001 hexacosenoyl-CoA + 0.0001 lauroyl-CoA + 0.0031 linolenoyl-CoA + 0.16 linoleoyl-CoA + 0.0174 myristoyl-CoA + 0.0001 nonadecanoyl-CoA + 0.2632 oleoyl-CoA + 0.0001 palmitoleoyl-CoA + 0.27 palmitoyl-CoA + 0.0001 pentadecanoyl-CoA + 0.118 stearoyl-CoA + 0.0001 tetracosanoyl-CoA + 0.0001 tricosanoyl-CoA + 0.0001 tridecanoyl-CoA → acyl-CoA-CL pool  (cytosol)
   Evidence: PMID 1550861

7. HMR_0546
   0.0001 (10Z)-heptadecenoyl-CoA + 0.0001 (11Z)-docosenoyl-CoA + 0.0001 (11Z)-eicosenoyl-CoA + 0.0001 (11Z,14Z)-eicosadienoyl-CoA + 0.0001 (11Z,14Z,17Z)-eicosatrienoyl-CoA + 0.0001 (13Z)-docosenoyl-CoA + 0.0001 (13Z)-eicosenoyl-CoA + 0.0001 (13Z)-octadecenoyl-CoA + 0.0001 (13Z,16Z)-docosadienoyl-CoA + 0.0001 (15Z)-tetracosenoyl-CoA + 0.0016 (4Z,7Z,10Z,13Z,16Z)-docosapentaenoyl-CoA + 0.0081 (4Z,7Z,10Z,13Z,16Z,19Z)-docosahexaenoyl-CoA + 0.0001 (5Z,8Z,11Z)-eicosatrienoyl-CoA + 0.0003 (5Z,8Z,11Z,14Z,17Z)-eicosapentaenoyl-CoA + 0.0001 (6Z,9Z)-octadecadienoyl-CoA + 0.0025 (6Z,9Z,12Z,15Z)-octadecatetraenoyl-CoA + 0.0001 (6Z,9Z,12Z,15Z,18Z)-tetracosapentaenoyl-CoA + 0.0001 (6Z,9Z,12Z,15Z,18Z,21Z)-tetracosahexaenoyl-CoA + 0.0001 (7Z)-octadecenoyl-CoA + 0.0001 (7Z)-tetradecenoyl-CoA + 0.0032 (7Z,10Z,13Z,16Z)-docosatetraenoyl-CoA + 0.0018 (7Z,10Z,13Z,16Z,19Z)-docosapentaenoyl-CoA + 0.0001 (8Z,11Z)-eicosadienoyl-CoA + 0.0001 (8Z,11Z,14Z,17Z)-eicosatetraenoyl-CoA + 0.0001 (9E)-octadecenoyl-CoA + 0.0001 (9E)-tetradecenoyl-CoA + 0.0001 (9Z,12Z,15Z,18Z)-tetracosatetraenoyl-CoA + 0.0001 (9Z,12Z,15Z,18Z,21Z)-tetracosapentaenoyl-CoA + 0.0001 10,13,16,19-docosatetraenoyl-CoA + 0.0001 10,13,16-docosatrienoyl-CoA + 0.0001 12,15,18,21-tetracosatetraenoyl-CoA + 0.0001 13,16,19-docosatrienoyl-CoA + 0.0001 5-tetradecenoyl-CoA + 0.0229 7-hexadecenoyl-CoA + 0.0001 9-eicosenoyl-CoA + 0.0001 9-heptadecenoyl-CoA + 0.0521 arachidonyl-CoA + 0.0217 cis-vaccenoyl-CoA + 0.0023 dihomo-gamma-linolenoyl-CoA + 0.0001 docosanoyl-CoA + 0.0001 eicosanoyl-CoA + 0.003 gamma-linolenoyl-CoA + 0.0001 heneicosanoyl-CoA + 0.0001 heptadecanoyl-CoA + 0.0001 hexacosanoyl-CoA + 0.0001 hexacosenoyl-CoA + 0.0001 lauroyl-CoA + 0.0119 linolenoyl-CoA + 0.281 linoleoyl-CoA + 0.0024 myristoyl-CoA + 0.0001 nonadecanoyl-CoA + 0.4226 oleoyl-CoA + 0.0001 palmitoleoyl-CoA + 0.12 palmitoyl-CoA + 0.0001 pentadecanoyl-CoA + 0.0384 stearoyl-CoA + 0.0001 tetracosanoyl-CoA + 0.0001 tricosanoyl-CoA + 0.0001 tridecanoyl-CoA → acyl-CoA-LD-TG2 pool  (cytosol)
   Evidence: PMID 16137923

8. HMR_0547
   0.0001 (10Z)-heptadecenoyl-CoA + 0.0001 (11Z)-docosenoyl-CoA + 0.0001 (11Z)-eicosenoyl-CoA + 0.0001 (11Z,14Z)-eicosadienoyl-CoA + 0.0001 (11Z,14Z,17Z)-eicosatrienoyl-CoA + 0.0001 (13Z)-docosenoyl-CoA + 0.0001 (13Z)-eicosenoyl-CoA + 0.0001 (13Z)-octadecenoyl-CoA + 0.0001 (13Z,16Z)-docosadienoyl-CoA + 0.0001 (15Z)-tetracosenoyl-CoA + 0.0011 (4Z,7Z,10Z,13Z,16Z)-docosapentaenoyl-CoA + 0.0221 (4Z,7Z,10Z,13Z,16Z,19Z)-docosahexaenoyl-CoA + 0.0001 (5Z,8Z,11Z)-eicosatrienoyl-CoA + 0.0035 (5Z,8Z,11Z,14Z,17Z)-eicosapentaenoyl-CoA + 0.0001 (6Z,9Z)-octadecadienoyl-CoA + 0.0026 (6Z,9Z,12Z,15Z)-octadecatetraenoyl-CoA + 0.0001 (6Z,9Z,12Z,15Z,18Z)-tetracosapentaenoyl-CoA + 0.0001 (6Z,9Z,12Z,15Z,18Z,21Z)-tetracosahexaenoyl-CoA + 0.0001 (7Z)-octadecenoyl-CoA + 0.0001 (7Z)-tetradecenoyl-CoA + 0.0022 (7Z,10Z,13Z,16Z)-docosatetraenoyl-CoA + 0.0038 (7Z,10Z,13Z,16Z,19Z)-docosapentaenoyl-CoA + 0.0001 (8Z,11Z)-eicosadienoyl-CoA + 0.0001 (8Z,11Z,14Z,17Z)-eicosatetraenoyl-CoA + 0.0001 (9E)-octadecenoyl-CoA + 0.0001 (9E)-tetradecenoyl-CoA + 0.0001 (9Z,12Z,15Z,18Z)-tetracosatetraenoyl-CoA + 0.0001 (9Z,12Z,15Z,18Z,21Z)-tetracosapentaenoyl-CoA + 0.0001 10,13,16,19-docosatetraenoyl-CoA + 0.0001 10,13,16-docosatrienoyl-CoA + 0.0001 12,15,18,21-tetracosatetraenoyl-CoA + 0.0001 13,16,19-docosatrienoyl-CoA + 0.0001 5-tetradecenoyl-CoA + 0.014 7-hexadecenoyl-CoA + 0.0001 9-eicosenoyl-CoA + 0.0001 9-heptadecenoyl-CoA + 0.0264 arachidonyl-CoA + 0.0194 cis-vaccenoyl-CoA + 0.0141 dihomo-gamma-linolenoyl-CoA + 0.0001 docosanoyl-CoA + 0.0001 eicosanoyl-CoA + 0.0081 gamma-linolenoyl-CoA + 0.0001 heneicosanoyl-CoA + 0.0001 heptadecanoyl-CoA + 0.0001 hexacosanoyl-CoA + 0.0001 hexacosenoyl-CoA + 0.0001 lauroyl-CoA + 0.0023 linolenoyl-CoA + 0.278 linoleoyl-CoA + 0.003 myristoyl-CoA + 0.0001 nonadecanoyl-CoA + 0.4519 oleoyl-CoA + 0.0001 palmitoleoyl-CoA + 0.0849 palmitoyl-CoA + 0.0001 pentadecanoyl-CoA + 0.0584 stearoyl-CoA + 0.0001 tetracosanoyl-CoA + 0.0001 tricosanoyl-CoA + 0.0001 tridecanoyl-CoA → acyl-CoA-LD-TG3 pool  (cytosol)
   Evidence: PMID 16137924

9. HMR_0548
   0.0005 (10Z)-heptadecenoyl-CoA + 0.0005 (11Z)-docosenoyl-CoA + 0.0005 (11Z)-eicosenoyl-CoA + 0.0005 (11Z,14Z)-eicosadienoyl-CoA + 0.0005 (11Z,14Z,17Z)-eicosatrienoyl-CoA + 0.0005 (13Z)-docosenoyl-CoA + 0.0005 (13Z)-eicosenoyl-CoA + 0.0005 (13Z)-octadecenoyl-CoA + 0.0005 (13Z,16Z)-docosadienoyl-CoA + 0.0005 (15Z)-tetracosenoyl-CoA + 0.0039 (4Z,7Z,10Z,13Z,16Z)-docosapentaenoyl-CoA + 0.0252 (4Z,7Z,10Z,13Z,16Z,19Z)-docosahexaenoyl-CoA + 0.0005 (5Z,8Z,11Z)-eicosatrienoyl-CoA + 0.0109 (5Z,8Z,11Z,14Z,17Z)-eicosapentaenoyl-CoA + 0.0005 (6Z,9Z)-octadecadienoyl-CoA + 0.0026 (6Z,9Z,12Z,15Z)-octadecatetraenoyl-CoA + 0.0005 (6Z,9Z,12Z,15Z,18Z)-tetracosapentaenoyl-CoA + 0.0005 (6Z,9Z,12Z,15Z,18Z,21Z)-tetracosahexaenoyl-CoA + 0.0005 (7Z)-octadecenoyl-CoA + 0.0005 (7Z)-tetradecenoyl-CoA + 0.0011 (7Z,10Z,13Z,16Z)-docosatetraenoyl-CoA + 0.0056 (7Z,10Z,13Z,16Z,19Z)-docosapentaenoyl-CoA + 0.0005 (8Z,11Z)-eicosadienoyl-CoA + 0.0178 (8Z,11Z,14Z,17Z)-eicosatetraenoyl-CoA + 0.0005 (9E)-octadecenoyl-CoA + 0.0005 (9E)-tetradecenoyl-CoA + 0.0005 (9Z,12Z,15Z,18Z)-tetracosatetraenoyl-CoA + 0.0005 (9Z,12Z,15Z,18Z,21Z)-tetracosapentaenoyl-CoA + 0.0005 10,13,16,19-docosatetraenoyl-CoA + 0.0005 10,13,16-docosatrienoyl-CoA + 0.0005 12,15,18,21-tetracosatetraenoyl-CoA + 0.0005 13,16,19-docosatrienoyl-CoA + 0.0005 5-tetradecenoyl-CoA + 0.0105 7-hexadecenoyl-CoA + 0.0005 9-eicosenoyl-CoA + 0.0005 9-heptadecenoyl-CoA + 0.0709 arachidonyl-CoA + 0.0271 cis-vaccenoyl-CoA + 0.0228 dihomo-gamma-linolenoyl-CoA + 0.0005 docosanoyl-CoA + 0.0005 eicosanoyl-CoA + 0.0036 gamma-linolenoyl-CoA + 0.0005 heneicosanoyl-CoA + 0.0005 heptadecanoyl-CoA + 0.0005 hexacosanoyl-CoA + 0.0005 hexacosenoyl-CoA + 0.0005 lauroyl-CoA + 0.0047 linolenoyl-CoA + 0.2479 linoleoyl-CoA + 0.0054 myristoyl-CoA + 0.0005 nonadecanoyl-CoA + 0.1143 oleoyl-CoA + 0.0005 palmitoleoyl-CoA + 0.2781 palmitoyl-CoA + 0.0005 pentadecanoyl-CoA + 0.1271 stearoyl-CoA + 0.0005 tetracosanoyl-CoA + 0.0005 tricosanoyl-CoA + 0.0005 tridecanoyl-CoA → acyl-CoA-LD-PC pool  (cytosol)
   Evidence: PMID 16137925

10. HMR_0549
   0.0005 (10Z)-heptadecenoyl-CoA + 0.0005 (11Z)-docosenoyl-CoA + 0.0005 (11Z)-eicosenoyl-CoA + 0.0005 (11Z,14Z)-eicosadienoyl-CoA + 0.0005 (11Z,14Z,17Z)-eicosatrienoyl-CoA + 0.0005 (13Z)-docosenoyl-CoA + 0.0005 (13Z)-eicosenoyl-CoA + 0.0005 (13Z)-octadecenoyl-CoA + 0.0005 (13Z,16Z)-docosadienoyl-CoA + 0.0005 (15Z)-tetracosenoyl-CoA + 0.0052 (4Z,7Z,10Z,13Z,16Z)-docosapentaenoyl-CoA + 0.0459 (4Z,7Z,10Z,13Z,16Z,19Z)-docosahexaenoyl-CoA + 0.0005 (5Z,8Z,11Z)-eicosatrienoyl-CoA + 0.0221 (5Z,8Z,11Z,14Z,17Z)-eicosapentaenoyl-CoA + 0.0005 (6Z,9Z)-octadecadienoyl-CoA + 0.0025 (6Z,9Z,12Z,15Z)-octadecatetraenoyl-CoA + 0.0005 (6Z,9Z,12Z,15Z,18Z)-tetracosapentaenoyl-CoA + 0.0005 (6Z,9Z,12Z,15Z,18Z,21Z)-tetracosahexaenoyl-CoA + 0.0005 (7Z)-octadecenoyl-CoA + 0.0005 (7Z)-tetradecenoyl-CoA + 0.0007 (7Z,10Z,13Z,16Z)-docosatetraenoyl-CoA + 0.0067 (7Z,10Z,13Z,16Z,19Z)-docosapentaenoyl-CoA + 0.0005 (8Z,11Z)-eicosadienoyl-CoA + 0.0163 (8Z,11Z,14Z,17Z)-eicosatetraenoyl-CoA + 0.0005 (9E)-octadecenoyl-CoA + 0.0005 (9E)-tetradecenoyl-CoA + 0.0005 (9Z,12Z,15Z,18Z)-tetracosatetraenoyl-CoA + 0.0005 (9Z,12Z,15Z,18Z,21Z)-tetracosapentaenoyl-CoA + 0.0005 10,13,16,19-docosatetraenoyl-CoA + 0.0005 10,13,16-docosatrienoyl-CoA + 0.0005 12,15,18,21-tetracosatetraenoyl-CoA + 0.0005 13,16,19-docosatrienoyl-CoA + 0.0005 5-tetradecenoyl-CoA + 0.0327 7-hexadecenoyl-CoA + 0.0005 9-eicosenoyl-CoA + 0.0005 9-heptadecenoyl-CoA + 0.2125 arachidonyl-CoA + 0.0285 cis-vaccenoyl-CoA + 0.0411 dihomo-gamma-linolenoyl-CoA + 0.0005 docosanoyl-CoA + 0.0005 eicosanoyl-CoA + 0.0011 gamma-linolenoyl-CoA + 0.0005 heneicosanoyl-CoA + 0.0005 heptadecanoyl-CoA + 0.0005 hexacosanoyl-CoA + 0.0005 hexacosenoyl-CoA + 0.0005 lauroyl-CoA + 0.0166 linolenoyl-CoA + 0.1312 linoleoyl-CoA + 0.0319 myristoyl-CoA + 0.0005 nonadecanoyl-CoA + 0.0619 oleoyl-CoA + 0.0005 palmitoleoyl-CoA + 0.1243 palmitoyl-CoA + 0.0005 pentadecanoyl-CoA + 0.1983 stearoyl-CoA + 0.0005 tetracosanoyl-CoA + 0.0005 tricosanoyl-CoA + 0.0005 tridecanoyl-CoA → acyl-CoA-LD-PE pool  (cytosol)
   Evidence: PMID 16137926

11. HMR_0550
   0.0005 (10Z)-heptadecenoyl-CoA + 0.0005 (11Z)-docosenoyl-CoA + 0.0005 (11Z)-eicosenoyl-CoA + 0.0005 (11Z,14Z)-eicosadienoyl-CoA + 0.0005 (11Z,14Z,17Z)-eicosatrienoyl-CoA + 0.0005 (13Z)-docosenoyl-CoA + 0.0005 (13Z)-eicosenoyl-CoA + 0.0005 (13Z)-octadecenoyl-CoA + 0.0005 (13Z,16Z)-docosadienoyl-CoA + 0.0005 (15Z)-tetracosenoyl-CoA + 0.0055 (4Z,7Z,10Z,13Z,16Z)-docosapentaenoyl-CoA + 0.0931 (4Z,7Z,10Z,13Z,16Z,19Z)-docosahexaenoyl-CoA + 0.0005 (5Z,8Z,11Z)-eicosatrienoyl-CoA + 0.0286 (5Z,8Z,11Z,14Z,17Z)-eicosapentaenoyl-CoA + 0.0005 (6Z,9Z)-octadecadienoyl-CoA + 0.0025 (6Z,9Z,12Z,15Z)-octadecatetraenoyl-CoA + 0.0005 (6Z,9Z,12Z,15Z,18Z)-tetracosapentaenoyl-CoA + 0.0005 (6Z,9Z,12Z,15Z,18Z,21Z)-tetracosahexaenoyl-CoA + 0.0005 (7Z)-octadecenoyl-CoA + 0.0005 (7Z)-tetradecenoyl-CoA + 0.0043 (7Z,10Z,13Z,16Z)-docosatetraenoyl-CoA + 0.0329 (7Z,10Z,13Z,16Z,19Z)-docosapentaenoyl-CoA + 0.0005 (8Z,11Z)-eicosadienoyl-CoA + 0.0174 (8Z,11Z,14Z,17Z)-eicosatetraenoyl-CoA + 0.0005 (9E)-octadecenoyl-CoA + 0.0005 (9E)-tetradecenoyl-CoA + 0.0005 (9Z,12Z,15Z,18Z)-tetracosatetraenoyl-CoA + 0.0005 (9Z,12Z,15Z,18Z,21Z)-tetracosapentaenoyl-CoA + 0.0005 10,13,16,19-docosatetraenoyl-CoA + 0.0005 10,13,16-docosatrienoyl-CoA + 0.0005 12,15,18,21-tetracosatetraenoyl-CoA + 0.0005 13,16,19-docosatrienoyl-CoA + 0.0005 5-tetradecenoyl-CoA + 0.0058 7-hexadecenoyl-CoA + 0.0005 9-eicosenoyl-CoA + 0.0005 9-heptadecenoyl-CoA + 0.2005 arachidonyl-CoA + 0.0131 cis-vaccenoyl-CoA + 0.0089 dihomo-gamma-linolenoyl-CoA + 0.0005 docosanoyl-CoA + 0.0005 eicosanoyl-CoA + 0.0011 gamma-linolenoyl-CoA + 0.0005 heneicosanoyl-CoA + 0.0005 heptadecanoyl-CoA + 0.0005 hexacosanoyl-CoA + 0.0005 hexacosenoyl-CoA + 0.0005 lauroyl-CoA + 0.0035 linolenoyl-CoA + 0.0177 linoleoyl-CoA + 0.0055 myristoyl-CoA + 0.0005 nonadecanoyl-CoA + 0.0323 oleoyl-CoA + 0.0005 palmitoleoyl-CoA + 0.0337 palmitoyl-CoA + 0.0005 pentadecanoyl-CoA + 0.4731 stearoyl-CoA + 0.0005 tetracosanoyl-CoA + 0.0005 tricosanoyl-CoA + 0.0005 tridecanoyl-CoA → acyl-CoA-LD-PS pool  (cytosol)
   Evidence: PMID 16137927

12. HMR_0551
   0.0005 (10Z)-heptadecenoyl-CoA + 0.0005 (11Z)-docosenoyl-CoA + 0.0005 (11Z)-eicosenoyl-CoA + 0.0005 (11Z,14Z)-eicosadienoyl-CoA + 0.0005 (11Z,14Z,17Z)-eicosatrienoyl-CoA + 0.0005 (13Z)-docosenoyl-CoA + 0.0005 (13Z)-eicosenoyl-CoA + 0.0005 (13Z)-octadecenoyl-CoA + 0.0005 (13Z,16Z)-docosadienoyl-CoA + 0.0005 (15Z)-tetracosenoyl-CoA + 0.0124 (4Z,7Z,10Z,13Z,16Z)-docosapentaenoyl-CoA + 0.0269 (4Z,7Z,10Z,13Z,16Z,19Z)-docosahexaenoyl-CoA + 0.0005 (5Z,8Z,11Z)-eicosatrienoyl-CoA + 0.0043 (5Z,8Z,11Z,14Z,17Z)-eicosapentaenoyl-CoA + 0.0005 (6Z,9Z)-octadecadienoyl-CoA + 0.0027 (6Z,9Z,12Z,15Z)-octadecatetraenoyl-CoA + 0.0005 (6Z,9Z,12Z,15Z,18Z)-tetracosapentaenoyl-CoA + 0.0005 (6Z,9Z,12Z,15Z,18Z,21Z)-tetracosahexaenoyl-CoA + 0.0005 (7Z)-octadecenoyl-CoA + 0.0005 (7Z)-tetradecenoyl-CoA + 0.0031 (7Z,10Z,13Z,16Z)-docosatetraenoyl-CoA + 0.0101 (7Z,10Z,13Z,16Z,19Z)-docosapentaenoyl-CoA + 0.0005 (8Z,11Z)-eicosadienoyl-CoA + 0.0179 (8Z,11Z,14Z,17Z)-eicosatetraenoyl-CoA + 0.0005 (9E)-octadecenoyl-CoA + 0.0005 (9E)-tetradecenoyl-CoA + 0.0005 (9Z,12Z,15Z,18Z)-tetracosatetraenoyl-CoA + 0.0005 (9Z,12Z,15Z,18Z,21Z)-tetracosapentaenoyl-CoA + 0.0005 10,13,16,19-docosatetraenoyl-CoA + 0.0005 10,13,16-docosatrienoyl-CoA + 0.0005 12,15,18,21-tetracosatetraenoyl-CoA + 0.0005 13,16,19-docosatrienoyl-CoA + 0.0005 5-tetradecenoyl-CoA + 0.0053 7-hexadecenoyl-CoA + 0.0005 9-eicosenoyl-CoA + 0.0005 9-heptadecenoyl-CoA + 0.2118 arachidonyl-CoA + 0.0266 cis-vaccenoyl-CoA + 0.0228 dihomo-gamma-linolenoyl-CoA + 0.0005 docosanoyl-CoA + 0.0005 eicosanoyl-CoA + 0.0012 gamma-linolenoyl-CoA + 0.0005 heneicosanoyl-CoA + 0.0005 heptadecanoyl-CoA + 0.0005 hexacosanoyl-CoA + 0.0005 hexacosenoyl-CoA + 0.0005 lauroyl-CoA + 0.0019 linolenoyl-CoA + 0.0678 linoleoyl-CoA + 0.0056 myristoyl-CoA + 0.0005 nonadecanoyl-CoA + 0.136 oleoyl-CoA + 0.0005 palmitoleoyl-CoA + 0.0678 palmitoyl-CoA + 0.0005 pentadecanoyl-CoA + 0.3553 stearoyl-CoA + 0.0005 tetracosanoyl-CoA + 0.0005 tricosanoyl-CoA + 0.0005 tridecanoyl-CoA → acyl-CoA-LD-PI pool  (cytosol)
   Evidence: PMID 16137928

13. HMR_0553
   0.0001 (10Z)-heptadecenoyl-CoA + 0.0001 (11Z)-docosenoyl-CoA + 0.0001 (11Z)-eicosenoyl-CoA + 0.0001 (11Z,14Z)-eicosadienoyl-CoA + 0.0001 (11Z,14Z,17Z)-eicosatrienoyl-CoA + 0.0001 (13Z)-docosenoyl-CoA + 0.0001 (13Z)-eicosenoyl-CoA + 0.0001 (13Z)-octadecenoyl-CoA + 0.0001 (13Z,16Z)-docosadienoyl-CoA + 0.0001 (15Z)-tetracosenoyl-CoA + 0.0016 (4Z,7Z,10Z,13Z,16Z)-docosapentaenoyl-CoA + 0.0081 (4Z,7Z,10Z,13Z,16Z,19Z)-docosahexaenoyl-CoA + 0.0001 (5Z,8Z,11Z)-eicosatrienoyl-CoA + 0.0003 (5Z,8Z,11Z,14Z,17Z)-eicosapentaenoyl-CoA + 0.0001 (6Z,9Z)-octadecadienoyl-CoA + 0.0025 (6Z,9Z,12Z,15Z)-octadecatetraenoyl-CoA + 0.0001 (6Z,9Z,12Z,15Z,18Z)-tetracosapentaenoyl-CoA + 0.0001 (6Z,9Z,12Z,15Z,18Z,21Z)-tetracosahexaenoyl-CoA + 0.0001 (7Z)-octadecenoyl-CoA + 0.0001 (7Z)-tetradecenoyl-CoA + 0.0032 (7Z,10Z,13Z,16Z)-docosatetraenoyl-CoA + 0.0018 (7Z,10Z,13Z,16Z,19Z)-docosapentaenoyl-CoA + 0.0001 (8Z,11Z)-eicosadienoyl-CoA + 0.0001 (8Z,11Z,14Z,17Z)-eicosatetraenoyl-CoA + 0.0001 (9E)-octadecenoyl-CoA + 0.0001 (9E)-tetradecenoyl-CoA + 0.0001 (9Z,12Z,15Z,18Z)-tetracosatetraenoyl-CoA + 0.0001 (9Z,12Z,15Z,18Z,21Z)-tetracosapentaenoyl-CoA + 0.0001 10,13,16,19-docosatetraenoyl-CoA + 0.0001 10,13,16-docosatrienoyl-CoA + 0.0001 12,15,18,21-tetracosatetraenoyl-CoA + 0.0001 13,16,19-docosatrienoyl-CoA + 0.0001 5-tetradecenoyl-CoA + 0.0229 7-hexadecenoyl-CoA + 0.0001 9-eicosenoyl-CoA + 0.0001 9-heptadecenoyl-CoA + 0.0521 arachidonyl-CoA + 0.0217 cis-vaccenoyl-CoA + 0.0023 dihomo-gamma-linolenoyl-CoA + 0.0001 docosanoyl-CoA + 0.0001 eicosanoyl-CoA + 0.003 gamma-linolenoyl-CoA + 0.0001 heneicosanoyl-CoA + 0.0001 heptadecanoyl-CoA + 0.0001 hexacosanoyl-CoA + 0.0001 hexacosenoyl-CoA + 0.0001 lauroyl-CoA + 0.0119 linolenoyl-CoA + 0.281 linoleoyl-CoA + 0.0024 myristoyl-CoA + 0.0001 nonadecanoyl-CoA + 0.4226 oleoyl-CoA + 0.0001 palmitoleoyl-CoA + 0.12 palmitoyl-CoA + 0.0001 pentadecanoyl-CoA + 0.0384 stearoyl-CoA + 0.0001 tetracosanoyl-CoA + 0.0001 tricosanoyl-CoA + 0.0001 tridecanoyl-CoA → acyl-CoA-bile-PC pool  (cytosol)
   Evidence: PMID 3111757

14. HMR_0559
   0.0005 1-acylglycerol-3P-10,13,16,19-doco + 0.0005 1-acylglycerol-3P-10,13,16-docosa + 0.0005 1-acylglycerol-3P-10-heptade + 0.0005 1-acylglycerol-3P-11,14,17-eico + 0.0005 1-acylglycerol-3P-11,14-eicosa + 0.0005 1-acylglycerol-3P-11-docose + 0.0005 1-acylglycerol-3P-11-eico + 0.0005 1-acylglycerol-3P-12,15,18,21-tetra + 0.0005 1-acylglycerol-3P-13,16,19-doco + 0.0005 1-acylglycerol-3P-13,16-docosa + 0.0005 1-acylglycerol-3P-13-docose + 0.0005 1-acylglycerol-3P-13-eicose + 0.0005 1-acylglycerol-3P-13-octade + 0.0005 1-acylglycerol-3P-15-tetra + 0.0269 1-acylglycerol-3P-4,7,10,13,16,19-doco + 0.0124 1-acylglycerol-3P-4,7,10,13,16-docosa + 0.0043 1-acylglycerol-3P-5,8,11,14,17-eico + 0.0005 1-acylglycerol-3P-5,8,11-eico + 0.0005 1-acylglycerol-3P-5-tetrade + 0.0005 1-acylglycerol-3P-6,9,12,15,18,21-tetra + 0.0005 1-acylglycerol-3P-6,9,12,15,18-tetraco + 0.0027 1-acylglycerol-3P-6,9,12,15-octa + 0.0005 1-acylglycerol-3P-6,9-octa + 0.0101 1-acylglycerol-3P-7,10,13,16,19-docosa + 0.0031 1-acylglycerol-3P-7,10,13,16-docosa + 0.0053 1-acylglycerol-3P-7-hexade + 0.0005 1-acylglycerol-3P-7-octade + 0.0005 1-acylglycerol-3P-7-tetrade + 0.0179 1-acylglycerol-3P-8,11,14,17-eico + 0.0005 1-acylglycerol-3P-8,11-eico + 0.0005 1-acylglycerol-3P-9,12,15,18,21-tetra + 0.0005 1-acylglycerol-3P-9,12,15,18-tetraco + 0.0005 1-acylglycerol-3P-9-eicose + 0.0005 1-acylglycerol-3P-9-heptade + 0.0005 1-acylglycerol-3P-9-octade + 0.0005 1-acylglycerol-3P-9-tetrade + 0.2118 1-acylglycerol-3P-arach + 0.0266 1-acylglycerol-3P-cis-vac + 0.0228 1-acylglycerol-3P-dihomo-gamma + 0.0005 1-acylglycerol-3P-docosa + 0.0005 1-acylglycerol-3P-eico + 0.0012 1-acylglycerol-3P-gamma-lin + 0.0005 1-acylglycerol-3P-heneico + 0.0005 1-acylglycerol-3P-heptade + 0.0005 1-acylglycerol-3P-hexacosa + 0.0005 1-acylglycerol-3P-hexecose + 0.0005 1-acylglycerol-3P-laur + 0.0678 1-acylglycerol-3P-lin + 0.0019 1-acylglycerol-3P-linolen + 0.0056 1-acylglycerol-3P-myrist + 0.0005 1-acylglycerol-3P-nanode + 0.136 1-acylglycerol-3P-ol + 0.0678 1-acylglycerol-3P-palm + 0.0005 1-acylglycerol-3P-palmn + 0.0005 1-acylglycerol-3P-pentade + 0.3553 1-acylglycerol-3P-stea + 0.0005 1-acylglycerol-3P-tetraco + 0.0005 1-acylglycerol-3P-trico + 0.0005 1-acylglycerol-3P-tridec → 1-acylglycerol-3P-LD-PI pool  (cytosol)
   Evidence: PMID 16137927

15. HMR_0560
   0.002 1-acylglycerol-3P-10,13,16,19-doco + 0.002 1-acylglycerol-3P-10,13,16-docosa + 0.002 1-acylglycerol-3P-10-heptade + 0.002 1-acylglycerol-3P-11,14,17-eico + 0.002 1-acylglycerol-3P-11,14-eicosa + 0.002 1-acylglycerol-3P-11-docose + 0.002 1-acylglycerol-3P-11-eico + 0.002 1-acylglycerol-3P-12,15,18,21-tetra + 0.002 1-acylglycerol-3P-13,16,19-doco + 0.002 1-acylglycerol-3P-13,16-docosa + 0.002 1-acylglycerol-3P-13-docose + 0.002 1-acylglycerol-3P-13-eicose + 0.002 1-acylglycerol-3P-13-octade + 0.002 1-acylglycerol-3P-15-tetra + 0.003 1-acylglycerol-3P-4,7,10,13,16,19-doco + 0.002 1-acylglycerol-3P-4,7,10,13,16-docosa + 0.0068 1-acylglycerol-3P-5,8,11,14,17-eico + 0.002 1-acylglycerol-3P-5,8,11-eico + 0.002 1-acylglycerol-3P-5-tetrade + 0.002 1-acylglycerol-3P-6,9,12,15,18,21-tetra + 0.002 1-acylglycerol-3P-6,9,12,15,18-tetraco + 0.002 1-acylglycerol-3P-6,9,12,15-octa + 0.002 1-acylglycerol-3P-6,9-octa + 0.002 1-acylglycerol-3P-7,10,13,16,19-docosa + 0.002 1-acylglycerol-3P-7,10,13,16-docosa + 0.0358 1-acylglycerol-3P-7-hexade + 0.002 1-acylglycerol-3P-7-octade + 0.002 1-acylglycerol-3P-7-tetrade + 0.002 1-acylglycerol-3P-8,11,14,17-eico + 0.002 1-acylglycerol-3P-8,11-eico + 0.002 1-acylglycerol-3P-9,12,15,18,21-tetra + 0.002 1-acylglycerol-3P-9,12,15,18-tetraco + 0.002 1-acylglycerol-3P-9-eicose + 0.002 1-acylglycerol-3P-9-heptade + 0.002 1-acylglycerol-3P-9-octade + 0.002 1-acylglycerol-3P-9-tetrade + 0.0136 1-acylglycerol-3P-arach + 0.0453 1-acylglycerol-3P-cis-vac + 0.002 1-acylglycerol-3P-dihomo-gamma + 0.002 1-acylglycerol-3P-docosa + 0.002 1-acylglycerol-3P-eico + 0.002 1-acylglycerol-3P-gamma-lin + 0.002 1-acylglycerol-3P-heneico + 0.002 1-acylglycerol-3P-heptade + 0.002 1-acylglycerol-3P-hexacosa + 0.002 1-acylglycerol-3P-hexecose + 0.002 1-acylglycerol-3P-laur + 0.025 1-acylglycerol-3P-lin + 0.0075 1-acylglycerol-3P-linolen + 0.011 1-acylglycerol-3P-myrist + 0.002 1-acylglycerol-3P-nanode + 0.061 1-acylglycerol-3P-ol + 0.557 1-acylglycerol-3P-palm + 0.002 1-acylglycerol-3P-palmn + 0.002 1-acylglycerol-3P-pentade + 0.138 1-acylglycerol-3P-stea + 0.002 1-acylglycerol-3P-tetraco + 0.002 1-acylglycerol-3P-trico + 0.002 1-acylglycerol-3P-tridec → 1-acylglycerol-3P-LD-SM pool  (cytosol)
   Evidence: PMID 16137928

16. HMR_0561
   0.0001 1-acylglycerol-3P-10,13,16,19-doco + 0.0001 1-acylglycerol-3P-10,13,16-docosa + 0.0001 1-acylglycerol-3P-10-heptade + 0.0001 1-acylglycerol-3P-11,14,17-eico + 0.0001 1-acylglycerol-3P-11,14-eicosa + 0.0001 1-acylglycerol-3P-11-docose + 0.0001 1-acylglycerol-3P-11-eico + 0.0001 1-acylglycerol-3P-12,15,18,21-tetra + 0.0001 1-acylglycerol-3P-13,16,19-doco + 0.0001 1-acylglycerol-3P-13,16-docosa + 0.0001 1-acylglycerol-3P-13-docose + 0.0001 1-acylglycerol-3P-13-eicose + 0.0001 1-acylglycerol-3P-13-octade + 0.0001 1-acylglycerol-3P-15-tetra + 0.0081 1-acylglycerol-3P-4,7,10,13,16,19-doco + 0.0016 1-acylglycerol-3P-4,7,10,13,16-docosa + 0.0003 1-acylglycerol-3P-5,8,11,14,17-eico + 0.0001 1-acylglycerol-3P-5,8,11-eico + 0.0001 1-acylglycerol-3P-5-tetrade + 0.0001 1-acylglycerol-3P-6,9,12,15,18,21-tetra + 0.0001 1-acylglycerol-3P-6,9,12,15,18-tetraco + 0.0025 1-acylglycerol-3P-6,9,12,15-octa + 0.0001 1-acylglycerol-3P-6,9-octa + 0.0018 1-acylglycerol-3P-7,10,13,16,19-docosa + 0.0032 1-acylglycerol-3P-7,10,13,16-docosa + 0.0229 1-acylglycerol-3P-7-hexade + 0.0001 1-acylglycerol-3P-7-octade + 0.0001 1-acylglycerol-3P-7-tetrade + 0.0001 1-acylglycerol-3P-8,11,14,17-eico + 0.0001 1-acylglycerol-3P-8,11-eico + 0.0001 1-acylglycerol-3P-9,12,15,18,21-tetra + 0.0001 1-acylglycerol-3P-9,12,15,18-tetraco + 0.0001 1-acylglycerol-3P-9-eicose + 0.0001 1-acylglycerol-3P-9-heptade + 0.0001 1-acylglycerol-3P-9-octade + 0.0001 1-acylglycerol-3P-9-tetrade + 0.0521 1-acylglycerol-3P-arach + 0.0217 1-acylglycerol-3P-cis-vac + 0.0023 1-acylglycerol-3P-dihomo-gamma + 0.0001 1-acylglycerol-3P-docosa + 0.0001 1-acylglycerol-3P-eico + 0.003 1-acylglycerol-3P-gamma-lin + 0.0001 1-acylglycerol-3P-heneico + 0.0001 1-acylglycerol-3P-heptade + 0.0001 1-acylglycerol-3P-hexacosa + 0.0001 1-acylglycerol-3P-hexecose + 0.0001 1-acylglycerol-3P-laur + 0.281 1-acylglycerol-3P-lin + 0.0119 1-acylglycerol-3P-linolen + 0.0024 1-acylglycerol-3P-myrist + 0.0001 1-acylglycerol-3P-nanode + 0.4226 1-acylglycerol-3P-ol + 0.12 1-acylglycerol-3P-palm + 0.0001 1-acylglycerol-3P-palmn + 0.0001 1-acylglycerol-3P-pentade + 0.0384 1-acylglycerol-3P-stea + 0.0001 1-acylglycerol-3P-tetraco + 0.0001 1-acylglycerol-3P-trico + 0.0001 1-acylglycerol-3P-tridec → 1-acylglycerol-3P-bile-PC pool  (cytosol)
   Evidence: PMID 3111757

17. HMR_5238
   LDL remnant → 25 2-lysolecithin pool + apoB100 + 110 CDP-diacylglycerol-LD-PI pool + 425 PC-LD pool + 30 PE-LD pool + 160 SM pool  (lysosome)

18. HMR_5247
   chylomicron remnant [lysosome] → 2-lysolecithin pool [lysosome] + apoB48 [lysosome] + apoE [lysosome] + 2 cholesterol [lysosome] + 3 cholesterol-ester pool [lysosome] + PC-LD pool [lysosome] + PE-LD pool [lysosome] + PI pool [lysosome] + PS-LD pool [lysosome] + SM pool [cytosol] + 90 TAG-LD pool [lysosome]

19. HMR_0556
   0.0005 1-acylglycerol-3P-10,13,16,19-doco + 0.0005 1-acylglycerol-3P-10,13,16-docosa + 0.0005 1-acylglycerol-3P-10-heptade + 0.0005 1-acylglycerol-3P-11,14,17-eico + 0.0005 1-acylglycerol-3P-11,14-eicosa + 0.0005 1-acylglycerol-3P-11-docose + 0.0005 1-acylglycerol-3P-11-eico + 0.0005 1-acylglycerol-3P-12,15,18,21-tetra + 0.0005 1-acylglycerol-3P-13,16,19-doco + 0.0005 1-acylglycerol-3P-13,16-docosa + 0.0005 1-acylglycerol-3P-13-docose + 0.0005 1-acylglycerol-3P-13-eicose + 0.0005 1-acylglycerol-3P-13-octade + 0.0005 1-acylglycerol-3P-15-tetra + 0.0252 1-acylglycerol-3P-4,7,10,13,16,19-doco + 0.0039 1-acylglycerol-3P-4,7,10,13,16-docosa + 0.0109 1-acylglycerol-3P-5,8,11,14,17-eico + 0.0005 1-acylglycerol-3P-5,8,11-eico + 0.0005 1-acylglycerol-3P-5-tetrade + 0.0005 1-acylglycerol-3P-6,9,12,15,18,21-tetra + 0.0005 1-acylglycerol-3P-6,9,12,15,18-tetraco + 0.0026 1-acylglycerol-3P-6,9,12,15-octa + 0.0005 1-acylglycerol-3P-6,9-octa + 0.0056 1-acylglycerol-3P-7,10,13,16,19-docosa + 0.0011 1-acylglycerol-3P-7,10,13,16-docosa + 0.0105 1-acylglycerol-3P-7-hexade + 0.0005 1-acylglycerol-3P-7-octade + 0.0005 1-acylglycerol-3P-7-tetrade + 0.0178 1-acylglycerol-3P-8,11,14,17-eico + 0.0005 1-acylglycerol-3P-8,11-eico + 0.0005 1-acylglycerol-3P-9,12,15,18,21-tetra + 0.0005 1-acylglycerol-3P-9,12,15,18-tetraco + 0.0005 1-acylglycerol-3P-9-eicose + 0.0005 1-acylglycerol-3P-9-heptade + 0.0005 1-acylglycerol-3P-9-octade + 0.0005 1-acylglycerol-3P-9-tetrade + 0.0709 1-acylglycerol-3P-arach + 0.0271 1-acylglycerol-3P-cis-vac + 0.0228 1-acylglycerol-3P-dihomo-gamma + 0.0005 1-acylglycerol-3P-docosa + 0.0005 1-acylglycerol-3P-eico + 0.0036 1-acylglycerol-3P-gamma-lin + 0.0005 1-acylglycerol-3P-heneico + 0.0005 1-acylglycerol-3P-heptade + 0.0005 1-acylglycerol-3P-hexacosa + 0.0005 1-acylglycerol-3P-hexecose + 0.0005 1-acylglycerol-3P-laur + 0.2479 1-acylglycerol-3P-lin + 0.0047 1-acylglycerol-3P-linolen + 0.0054 1-acylglycerol-3P-myrist + 0.0005 1-acylglycerol-3P-nanode + 0.1143 1-acylglycerol-3P-ol + 0.2781 1-acylglycerol-3P-palm + 0.0005 1-acylglycerol-3P-palmn + 0.0005 1-acylglycerol-3P-pentade + 0.1271 1-acylglycerol-3P-stea + 0.0005 1-acylglycerol-3P-tetraco + 0.0005 1-acylglycerol-3P-trico + 0.0005 1-acylglycerol-3P-tridec → 1-acylglycerol-3P-LD-PC pool  (cytosol)
   Evidence: PMID 16137924

20. HMR_0686
   fatty acid-LD-TG2 pool → 0.0001 (10Z)-heptadecenoic acid + 0.0001 (11Z,14Z)-eicosadienoic acid + 0.0001 (11Z,14Z,17Z)-eicosatrienoic acid + 0.0001 (13Z)-eicosenoic acid + 0.0001 (13Z)-octadecenoic acid + 0.0001 (13Z,16Z)-docosadienoic acid + 0.0016 (4Z,7Z,10Z,13Z,16Z)-DPA + 0.0001 (6Z,9Z)-octadecadienoic acid + 0.0001 (6Z,9Z,12Z,15Z,18Z)-TPA + 0.0001 (6Z,9Z,12Z,15Z,18Z,21Z)-THA + 0.0001 (7Z)-octadecenoic acid + 0.0001 (7Z)-tetradecenoic acid + 0.0001 (9E)-tetradecenoic acid + 0.0001 (9Z,12Z,15Z,18Z)-TTA + 0.0001 (9Z,12Z,15Z,18Z,21Z)-TPA + 0.0001 10,13,16,19-docosatetraenoic acid + 0.0001 10,13,16-docosatriynoic acid + 0.0001 12,15,18,21-tetracosatetraenoic acid + 0.0001 13,16,19-docosatrienoic acid + 0.0001 7-palmitoleic acid + 0.0001 8,11-eicosadienoic acid + 0.0001 9-eicosenoic acid + 0.0001 9-heptadecylenic acid + 0.0032 adrenic acid + 0.0521 arachidonate + 0.0001 behenic acid + 0.0001 cerotic acid + 0.0001 cis-cetoleic acid + 0.0001 cis-erucic acid + 0.0001 cis-gondoic acid + 0.0217 cis-vaccenic acid + 0.0081 DHA + 0.0023 dihomo-gamma-linolenate + 0.0018 DPA + 0.0001 eicosanoate + 0.0001 elaidate + 0.0003 EPA + 0.003 gamma-linolenate + 0.0001 henicosanoic acid + 0.0001 lauric acid + 0.0001 lignocerate + 0.281 linoleate + 0.0119 linolenate + 0.0001 margaric acid + 0.0001 mead acid + 0.0024 myristic acid + 0.0001 nervonic acid + 0.0001 nonadecylic acid + 0.4226 oleate + 0.0001 omega-3-arachidonic acid + 0.12 palmitate + 0.0229 palmitolate + 0.0001 pentadecylic acid + 0.0001 physeteric acid + 0.0384 stearate + 0.0025 stearidonic acid + 0.0001 tricosanoic acid + 0.0001 tridecylic acid + 0.0001 ximenic acid  (cytosol)
   Evidence: PMID 16137923

Genes: MGLL, ABHD12, ABHD6, LPL, PLIN3, FITM1, PLIN2, PLIN1, PLIN4, BSCL2, CIDEA, FITM2, PRKACA, PRKACB, PRKACG, FABP4, PPP1CA, PPP1CC, PPP1CB